Riboflavin metabolism in an organism or community that the file does not name
Subsystem of Blautia_7 (cgj-tang/MAMBO_MCMC_run), a genome-scale metabolic model of an organism or community that the file does not name. It holds 7 reactions and 5 genes.
The model file names no subsystems; reactions are grouped by the subsystem or pathway that their identifiers have in BiGG, VMH, KEGG or MetaCyc, so a group may be only a fragment of its pathway.

reaction | equation | compartment | EC | gene rule | PMID
5-amino-6-(5-phosphoribitylamino)uracil:NADP+ 1'-oxidoreductase | NADP + 5-Amino-6--5-phosphoribitylaminouracil <=> NADPH + H+ + 5-Amino-6--5-phosphoribosylaminouracil | cytosol_0 | 1.1.1.193 | kb|g.2145.peg.891 | -
ATP:riboflavin 5'-phosphotransferase | ATP + Riboflavin <=> ADP + FMN | cytosol_0 | 2.7.1.26 | (kb|g.2145.peg.1543) and (kb|g.2145.peg.1543) | -
ATP:FMN adenylyltransferase | ATP + FMN => PPi + FAD | cytosol_0 | 2.7.7.2 | (kb|g.2145.peg.1543) and (kb|g.2145.peg.1543) | -
GTP 7,8-8,9-dihydrolase (pyrophosphate-forming) | 3 H2O + GTP => PPi + Formate + H+ + 2,5-Diamino-6-(5'-phosphoribosylamino)-4-pyrimidineone | cytosol_0 | 3.5.4.25 | (kb|g.2145.peg.110) or (kb|g.2145.peg.1696) | -
2,5-Diamino-6-hydroxy-4-(5-phosphoribosylamino)-pyrimidine | H2O + H+ + 2,5-Diamino-6-(5'-phosphoribosylamino)-4-pyrimidineone => NH3 + 5-Amino-6--5-phosphoribosylaminouracil | cytosol_0 | 3.5.4.26 | (kb|g.2145.peg.891) and (kb|g.2145.peg.891) | -
3,4-Dihydroxy-2-butanone 4-phosphate synthase | D-Ribulose5-phosphate => Formate + H+ + 3-4-dihydroxy-2-butanone4-phosphate | cytosol_0 | 4.1.99.12 | unknown gene and ((kb|g.2145.peg.110) or (kb|g.2145.peg.1696)) | -
6,7-Dimethyl-8-(1-D-ribityl)lumazine:6,7-dimethyl-8-(1-D-ribityl) | 4--1-D-Ribitylamino-5-aminouracil + 3-4-dihydroxy-2-butanone4-phosphate <=> 2 H2O + Phosphate + H+ + 6-7-Dimethyl-8--1-D-ribityllumazine | cytosol_0 | 2.5.1.78 | kb|g.2145.peg.27 | -